1496.5035.PATRIC.KEGGprot.bhi (csbl/cdifficile_diet_interactions): beta-Alanine metabolism
Organism: an organism or community that the file does not name
4 reactions and 4 genes.
The model file names no subsystems; reactions are grouped by the subsystem or pathway that their identifiers have in BiGG, VMH, KEGG or MetaCyc, so a group may be only a fragment of its pathway.
The model names genes by KEGG entries, such as psyt:DSAG12_01122. These are probably homologs, not this organism's own genes.

1. Propanoyl-Coa:(Acceptor) 2,3-Oxidoreductase (rxn32155_c), EC 1.3.99.3
   Acrylyl-CoA + FADH2 → FAD + Propionyl-CoA  (cytosol)
   Genes: psyt:DSAG12_01122

2. 3-aminopropanal:NAD+ oxidoreductase (rxn31895_c), EC 1.2.1.-, 1.2.1.19, 1.2.1.3
   3-Aminopropanal + H2O + NAD ⇌ NADH + 2 H+ + beta-Alanine  (cytosol)
   Genes: cdc:CD196_2070

3. Pantoate:Beta-Alanine Ligase (Amp-Forming) (rxn35352_c), EC 6.3.2.1
   beta-Alanine + ATP + Pantoate → PAN + PPi + AMP + 2 H+  (cytosol)
   Genes: cdc:CD196_1384

4. 3-Aminopropanoate:2-oxoglutarate aminotransferase (rxn28267_c), EC 2.6.1.19, 2.6.1.55
   2-Oxoglutarate + beta-Alanine ⇌ L-Glutamate + 3-Oxopropanoate  (cytosol)
   Genes: cdf:CD630_21580

Genes: psyt:DSAG12_01122, cdc:CD196_1384, cdc:CD196_2070, cdf:CD630_21580